blankName (saracardoso/Metabolic_Models): Fatty acid biosynthesis
Organism: Homo sapiens
62 reactions and 22 genes.

- H2O + palmitoyl-CoA -> CoA + H+ + palmitate in the peroxisome. MAR00709 (EC 3.1.2.2, 3.1.2.22), encoded by ACOT7 or ACOT2 or PPT1 or BAAT or ACOT4 or ACOT1 or ACOT6 or PPT2 or EGFL8. PMID 10092594, 6151837. Closed in the default model.
- dodecanoyl-[ACP] + H2O -> [ACP] + H+ + lauric acid in the cytosol. MAR02172 (EC 3.1.2.14, 3.1.2.21), encoded by OLAH or FASN. Closed in the default model.
- [ACP] + acetyl-CoA -> acetyl-[ACP] + CoA in the cytosol. MAR02150 (EC 2.3.1.85), encoded by FASN. PMID 11750882, 4452359, 6137188, 7567999, 7834997, 8962082. Closed in the default model.
- [ACP] + malonyl-CoA -> CoA + malonyl-[ACP] in the cytosol. MAR02151 (EC 2.3.1.85, 2.3.1.39), encoded by MCAT or FASN. PMID 11750882, 12882974, 4452359, 6137188, 7567999, 7834997, 8962082. Closed in the default model.
- H+ + hexadecanoyl-[ACP] + malonyl-[ACP] -> [ACP] + CO2 + 3-Oxostearoyl-ACP in the cytosol. 3-Oxoacyl-Acp Synthase, Mitochondrial Polyunsaturated Fatty Acid Biosynthesis (EC 2.3.1.85), encoded by OXSM. PMID 11750882, 4452359, 6137188, 7567999, 7834997, 8962082. Closed in the default model.
- H+ + NADPH + 3-Oxostearoyl-ACP -> NADP+ + 3-Hydroxystearoyl-ACP in the cytosol. Fatty Acid Synthase Polyunsaturated Fatty Acid Biosynthesis (EC 2.3.1.85), encoded by FASN. PMID 11750882, 4452359, 6137188, 7567999, 7834997, 8962082. Closed in the default model.
- 3-Hydroxystearoyl-ACP -> H2O + (2E)-Octadecenoyl-ACP in the cytosol. Fatty Acid Synthase Polyunsaturated Fatty Acid Biosynthesis (EC 2.3.1.85), encoded by FASN. PMID 7567999. Closed in the default model.
- H+ + NADPH + (2E)-Octadecenoyl-ACP -> NADP+ + Stearoyl-ACP in the cytosol. Fatty Acid Synthase Polyunsaturated Fatty Acid Biosynthesis (EC 2.3.1.85), encoded by FASN. PMID 7567999. Closed in the default model.
- H2O + Stearoyl-ACP -> [ACP] + H+ + stearate in the cytosol. Oleoyl-Acp Hydrolase (EC 2.3.1.85), encoded by OLAH. PMID 7567999. Closed in the default model.
- H2O + tetradecanoyl-[ACP] -> [ACP] + H+ + myristic acid in the cytosol. MAR02177 (EC 3.1.2.14, 2.3.1.85), encoded by OLAH or FASN. Closed in the default model.
- H2O + hexadecanoyl-[ACP] -> [ACP] + H+ + palmitate in the cytosol. MAR02182 (EC 3.1.2.14, 2.3.1.85), encoded by OLAH or FASN. PMID 7567999. Closed in the default model.
- 3 H+ + malonyl-CoA + 2 NADPH + palmitate -> CO2 + CoA + H2O + 2 NADP+ + stearate in the cytosol. Fas180 (EC 2.7.1.91), no gene assigned. PMID 22041191. Closed in the default model.
- H2O + tridecanoyl-[ACP] -> [ACP] + H+ + tridecylic acid in the cytosol. MAR02248 (EC 3.1.2.14, 2.3.1.85), encoded by OLAH or FASN. Closed in the default model.
- H2O + pentadecanoyl-[ACP] -> [ACP] + H+ + pentadecylic acid in the cytosol. MAR02253 (EC 3.1.2.14, 2.3.1.85), encoded by OLAH or FASN. Closed in the default model.
- H2O + heptadecanoyl-[ACP] -> [ACP] + H+ + margaric acid in the cytosol. MAR02258 (EC 3.1.2.14, 2.3.1.85), encoded by OLAH or FASN. Closed in the default model.
- H+ + linolenoyl-CoA + NADH + O2 -> (6Z,9Z,12Z,15Z)-octadecatetraenoyl-CoA + 2 H2O + NAD+ in the cytosol. Fatty Acyl Coenzyme A Desaturase (N-C18:2CoA -> N-C18:3CoA) (EC 1.14.19.1), encoded by FADS2. Closed in the default model.
- (6Z,9Z,12Z,15Z)-octadecatetraenoyl-CoA + 5 H+ + malonyl-CoA + 4 NADPH + O2 -> (8Z,11Z,14Z,17Z)-eicosatetraenoyl-CoA + CO2 + CoA + 3 H2O + 4 NADP+ in the cytosol. Fatty-Acyl Coenzyme A Elongation (N-C20:4CoA) (EC 2.3.1.86), encoded by ELOVL5 or ELOVL4 or ELOVL6 or ELOVL2. PMID 11138005, 15189125. Closed in the default model.
- (8Z,11Z,14Z,17Z)-eicosatetraenoyl-CoA + H+ + NADH + O2 -> (5Z,8Z,11Z,14Z,17Z)-eicosapentaenoyl-CoA + 2 H2O + NAD+ in the cytosol. Fatty Acyl Coenzyme A Desaturase (N-C20:4CoA -> N-C20:5CoA) (EC 1.14.19.1), encoded by FADS1. Closed in the default model.
- (5Z,8Z,11Z,14Z,17Z)-eicosapentaenoyl-CoA + 5 H+ + malonyl-CoA + 4 NADPH + O2 -> (7Z,10Z,13Z,16Z,19Z)-docosapentaenoyl-CoA + CO2 + CoA + 3 H2O + 4 NADP+ in the cytosol. Fatty-Acyl Coenzyme A Elongation (N-C20:5CoA) (EC 2.3.1.86), encoded by ELOVL5 or ELOVL4 or ELOVL6 or ELOVL2. PMID 11138005, 15189125. Closed in the default model.
- H+ + linoleoyl-CoA + NADH + O2 -> gamma-linolenoyl-CoA + 2 H2O + NAD+ in the cytosol. Fatty Acyl Coenzyme A Desaturase (N-C18:2CoA -> N-C18:3CoA) (EC 1.14.99.25), encoded by FADS2 or FADS1.
- gamma-linolenoyl-CoA + 5 H+ + malonyl-CoA + 4 NADPH + O2 -> CO2 + CoA + dihomo-gamma-linolenoyl-CoA + 3 H2O + 4 NADP+ in the cytosol. Fatty-Acyl Coenzyme A Elongation (N-C18:3CoA) (EC 2.3.1.86), encoded by ELOVL5 or ELOVL4 or ELOVL6 or ELOVL2. PMID 11138005, 15189125. Closed in the default model.
- dihomo-gamma-linolenoyl-CoA + H+ + NADH + O2 -> arachidonyl-CoA + 2 H2O + NAD+ in the cytosol. Fatty Acyl Coenzyme A Desaturase (N-C20:3CoA -> N-C20:4CoA) (EC 1.14.19.1), encoded by FADS1. Closed in the default model.
- arachidonyl-CoA + 5 H+ + malonyl-CoA + 4 NADPH + O2 -> (7Z,10Z,13Z,16Z)-docosatetraenoyl-CoA + CO2 + CoA + 3 H2O + 4 NADP+ in the cytosol. Fatty-Acyl Coenzyme A Elongation (N-C20:4CoA) (EC 2.3.1.86), encoded by ELOVL5 or ELOVL4 or ELOVL6 or ELOVL2. PMID 11138005, 15189125. Closed in the default model.
- H+ + NADH + O2 + (7Z,10Z,13Z,16Z)-docosatetraenoyl-CoA -> (4Z,7Z,10Z,13Z,16Z)-docosapentaenoyl-CoA + 2 H2O + NAD+ in the peroxisome. Fatty Acyl Coenzyme A Desaturase (N-C22:4CoA -> N-C22:5CoA) (EC 1.14.19.1), no gene assigned.
- H+ + NADH + O2 + (7Z,10Z,13Z,16Z,19Z)-docosapentaenoyl-CoA -> (4Z,7Z,10Z,13Z,16Z,19Z)-docosahexaenoyl-CoA + 2 H2O + NAD+ in the peroxisome. Fatty Acyl Coenzyme A Desaturase (N-C22:5CoA -> N-C22:6CoA) (EC 1.14.19.1), no gene assigned.
- acetyl-CoA + 9 H+ + 3 malonyl-CoA + 6 NADPH -> 3 CO2 + 3 CoA + 3 H2O + 6 NADP+ + octanoyl-CoA in the cytosol. Fatty Acyl Coenzyme A Synthase (N-C8:0CoA), Lumped Reaction (EC 2.3.1.86), encoded by FASN. PMID 11756679, 15507492, 2669958. Closed in the default model.
- 3 H+ + malonyl-CoA + 2 NADPH + octanoyl-CoA -> CO2 + CoA + decanoyl-CoA + H2O + 2 NADP+ in the cytosol. Fatty Acyl Coenzyme A Synthase (N-C10:0CoA) (EC 2.3.1.86), no gene assigned. PMID 11756679, 15507492, 2669958. Closed in the default model.
- decanoyl-CoA + 3 H+ + malonyl-CoA + 2 NADPH -> CO2 + CoA + H2O + lauroyl-CoA + 2 NADP+ in the cytosol. Fatty-Acyl Coenzyme A Synthase (N-C12:0CoA) (EC 2.3.1.86), no gene assigned. PMID 11756679, 15507492. Closed in the default model.
- 3 H+ + lauroyl-CoA + malonyl-CoA + 2 NADPH -> CO2 + CoA + H2O + myristoyl-CoA + 2 NADP+ in the cytosol. Fatty-Acyl Coenzyme A Synthase (N-C14:0CoA) (EC 2.3.1.86), no gene assigned. PMID 11756679, 15507492, 2669958. Closed in the default model.
- 3 H+ + malonyl-CoA + myristoyl-CoA + 2 NADPH -> CO2 + CoA + H2O + 2 NADP+ + palmitoyl-CoA in the cytosol. Fatty-Acyl Coenzyme A Synthase (N-C16:0CoA) (EC 2.3.1.86), no gene assigned. PMID 11756679, 15507492, 2669958. Closed in the default model.
- H+ + NADH + O2 + palmitoyl-CoA -> 2 H2O + NAD+ + palmitoleoyl-CoA in the cytosol. Palmitoyl Coenzyme A Desaturase (N-C16:0CoA -> N-C16:1CoA) (EC 1.14.19.1), encoded by SCD. PMID 14967823.
- H+ + malonyl-CoA + palmitoleoyl-CoA -> CO2 + CoA + 3-Oxo-Cis-9-Octadecenoyl Coenzyme A in the cytosol. RE3241C (EC 2.3.1.16), encoded by ELOVL5 or ELOVL4 or ELOVL6 or ELOVL2. PMID 10970790. Closed in the default model.
- H+ + NADPH + 3-Oxo-Cis-9-Octadecenoyl Coenzyme A -> NADP+ + 3(S)-Hydroxy-Cis-9-Octadecenoyl Coenzyme A in the cytosol. RE3242C (EC 2.3.1.16), no gene assigned. PMID 10970790. Closed in the default model.
- 3(S)-Hydroxy-Cis-9-Octadecenoyl Coenzyme A -> H2O + Trans,Cis-2,9-Octadecadienoyl Coenzyme A in the cytosol. RE3243C (EC 4.2.1.17), no gene assigned. PMID 10970790, 11567032, 2114179. Closed in the default model.
- H+ + NADPH + Trans,Cis-2,9-Octadecadienoyl Coenzyme A -> NADP+ + oleoyl-CoA in the cytosol. RE3244C (EC 5.1.99.4), no gene assigned. PMID 10970790. Closed in the default model.
- H+ + NADH + O2 + oleoyl-CoA -> (6Z,9Z)-octadecadienoyl-CoA + 2 H2O + NAD+ in the cytosol. Fatty Acyl Coenzyme A Desaturase (N-C18:1CoA -> N-C18:2CoA) (EC 1.14.99.25), encoded by FADS2.
- 3 H+ + malonyl-CoA + 2 NADPH + palmitoyl-CoA -> CO2 + CoA + H2O + 2 NADP+ + stearoyl-CoA in the cytosol. Fatty-Acyl Coenzyme A Synthase (N-C18:0CoA) (EC 2.3.1.86), no gene assigned. PMID 11756679, 15507492, 2669958. Closed in the default model.
- H+ + NADH + O2 + stearoyl-CoA -> 2 H2O + NAD+ + oleoyl-CoA in the cytosol. Stearoyl Coenzyme A Desaturase (N-C18:0CoA -> N-C18:1CoA) (EC 1.14.19.1), encoded by SCD. PMID 14967823. Closed in the default model.
- H+ + NADH + O2 + stearoyl-CoA -> 2 H2O + NAD+ + 11-Octadecenoyl Coenzyme A in the cytosol. Stearoyl Coenzyme A Desaturase (N-C18:0CoA -> N-C18:1CoA) (EC 1.14.19.1), encoded by SCD. PMID 14967823.
- H+ + NADH + O2 + 11-Octadecenoyl Coenzyme A -> (6Z,9Z)-octadecadienoyl-CoA + 2 H2O + NAD+ in the cytosol. Fatty Acyl Coenzyme A Desaturase (N-C18:1CoA -> N-C18:2CoA) (EC 1.14.19.1), encoded by FADS2. Closed in the default model.
- H+ + NADH + O2 + stearoyl-CoA -> (2E)-octadecenoyl-CoA + 2 H2O + NAD+ in the cytosol. Stearoyl Coenzyme A Desaturase (N-C18:0CoA -> N-C18:1CoA) (EC 1.14.19.1), encoded by SCD. PMID 14967823.
- (2E)-octadecenoyl-CoA + H+ + NADH + O2 -> (6Z,9Z)-octadecadienoyl-CoA + 2 H2O + NAD+ in the cytosol. Fatty Acyl Coenzyme A Desaturase (N-C18:1CoA -> N-C18:2CoA) (EC 1.14.99.25), encoded by FADS2. Closed in the default model.
- H+ + myristoyl-CoA + NADH + O2 -> 2 H2O + NAD+ + Tetradecenoyl Coenzyme A (N-C14:1) in the cytosol. Desaturation of Myristic Acid to 9-Tetradecenoic Acid (EC 1.14.19.1), encoded by FADS2. Closed in the default model.
- acetyl-CoA + 20 H+ + 7 malonyl-CoA + 14 NADPH -> 7 CO2 + 8 CoA + 6 H2O + 14 NADP+ + palmitate in the cytosol. B-Ketoacyl Synthetase (Palmitate, N-C16:0) (EC 2.3.1.85), no gene assigned. PMID 11756679, 15507492, 2669958. Closed in the default model.
- HMA + NADP+ -> 3-oxotetradecanoyl-[ACP] + H+ + NADPH in the cytosol. (3R)-3-Hydroxytetradecanoyl-[Acyl-Carrier-Protein]:NADP+ Oxidoreductase Fatty Acid Biosynthesis (EC 2.3.1.85), encoded by FASN. PMID 11750882, 4452359, 6137188, 7567999, 7834997, 8962082. Closed in the default model.
- H+ + malonyl-CoA + eicosanoyl-CoA -> CO2 + CoA + 3-oxodocosanoyl-CoA in the extracellular. RE0569E, encoded by LOXL2. PMID 10479480. Closed in the default model.
- H+ + malonyl-CoA + palmitoleoyl-CoA -> CO2 + CoA + 3-Oxo-Cis-9-Octadecenoyl Coenzyme A in the endoplasmic reticulum. RE3241R (EC 2.3.1.16), encoded by ELOVL5 or ELOVL1 or ELOVL6 or ELOVL2. PMID 10970790.
- H+ + NADPH + 3-Oxo-Cis-9-Octadecenoyl Coenzyme A <-> NADP+ + 3(S)-Hydroxy-Cis-9-Octadecenoyl Coenzyme A in the endoplasmic reticulum. RE3242R (EC 4.2.1.17), encoded by ELOVL1. PMID 10970790.
- 3(S)-Hydroxy-Cis-9-Octadecenoyl Coenzyme A <-> H2O + Trans,Cis-2,9-Octadecadienoyl Coenzyme A in the endoplasmic reticulum. RE3243R (EC 4.2.1.17), encoded by ELOVL1. PMID 10970790, 11567032, 2114179.
- H+ + NADPH + Trans,Cis-2,9-Octadecadienoyl Coenzyme A <-> NADP+ + oleoyl-CoA in the endoplasmic reticulum. RE3244R, encoded by ELOVL1. PMID 10970790.
- H+ + malonyl-CoA + oleoyl-CoA -> CO2 + CoA + 3-oxo-11-cis-eicosenoyl-CoA in the endoplasmic reticulum. RE3224R, encoded by ELOVL5 or ELOVL1 or ELOVL6 or ELOVL2. PMID 10970790.
- H+ + NADPH + 3-oxo-11-cis-eicosenoyl-CoA <-> NADP+ + 3(S)-hydroxy-11-cis-eicosenoyl-CoA in the endoplasmic reticulum. RE3227R, encoded by ELOVL1. PMID 10970790.
- 3(S)-hydroxy-11-cis-eicosenoyl-CoA <-> H2O + trans,cis-2,11-eicosadienoyl-CoA in the endoplasmic reticulum. RE3228R, encoded by ELOVL1. PMID 10970790.
- H+ + NADPH + trans,cis-2,11-eicosadienoyl-CoA <-> (11Z)-eicosenoyl-CoA + NADP+ in the endoplasmic reticulum. RE3229R, encoded by ELOVL1. PMID 10970790.
- (11Z)-eicosenoyl-CoA + H+ + malonyl-CoA -> CO2 + CoA + 3-oxo-13cis-docosenoyl-CoA in the endoplasmic reticulum. RE3225R, encoded by ELOVL5 or ELOVL1 or ELOVL6 or ELOVL2. PMID 10970790.
- H+ + NADPH + 3-oxo-13cis-docosenoyl-CoA <-> NADP+ + 3(S)-hydroxy-13-cis-docosenoyl-CoA in the endoplasmic reticulum. RE3230R, encoded by ELOVL1. PMID 10970790.
- 3(S)-hydroxy-13-cis-docosenoyl-CoA <-> H2O + trans,cis-2,13-docosadienoyl-CoA in the endoplasmic reticulum. RE3231R, encoded by ELOVL1. PMID 10970790.
- H+ + NADPH + trans,cis-2,13-docosadienoyl-CoA <-> (13Z)-docosenoyl-CoA + NADP+ in the endoplasmic reticulum. RE3232R, encoded by ELOVL1. PMID 10970790.
- (13Z)-docosenoyl-CoA + H+ + malonyl-CoA -> CO2 + CoA + 3-oxo-cis-15-tetracosaenoyl-CoA in the endoplasmic reticulum. RE3226R, encoded by ELOVL5 or ELOVL1 or ELOVL6 or ELOVL2. PMID 10970790.
- H+ + NADPH + 3-oxo-cis-15-tetracosaenoyl-CoA <-> NADP+ + 3(S)-hydroxy-cis-15-tetracosaenoyl-CoA in the endoplasmic reticulum. RE3234R (EC 1.1.1.35), encoded by ELOVL1. PMID 10970790.
- 3(S)-hydroxy-cis-15-tetracosaenoyl-CoA <-> H2O + trans,cis-2,15-tetracosadienoyl-CoA in the endoplasmic reticulum. RE3235R (EC 1.1.1.35), encoded by ELOVL1. PMID 10970790.
- H+ + NADPH + trans,cis-2,15-tetracosadienoyl-CoA <-> (15Z)-tetracosenoyl-CoA + NADP+ in the endoplasmic reticulum. RE3236R, encoded by ELOVL1. PMID 10970790.

Genes: ACOT7, ACOT2, PPT1, BAAT, ACOT4, ACOT1, ACOT6, PPT2, EGFL8, FASN, MCAT, OLAH, SCD, FADS2, FADS1, ELOVL5, ELOVL4, ELOVL6, ELOVL2, OXSM, LOXL2, ELOVL1